# Two-component system - Mannheimia haemolytica USDA-ARS-USMARC-185
KEGG pathway mht02020
Organism: Mannheimia haemolytica USDA-ARS-USMARC-185 (Prokaryotes > Bacteria > other Gammaproteobacteria > Mannheimia)
Projected from a reference pathway through KEGG orthologs, so not all of it need apply to this organism.
Only part of this genome's gene assignments is listed here.
Class: Environmental Information Processing > Signal transduction

## Interactions and regulation (reference wiring, genes placed by orthology)
Orthophosphate is linked to phoR (relation type not given).
phoR activates phoB by phosphorylation.
Nitrate/Nitrite is linked to D648_14750 [narQ] (relation type not given).
D648_14750 [narQ] activates D648_4890 [narP] by phosphorylation.
D648_13410 [cpxA] activates D648_13400 [cpxR] by phosphorylation.
Ubiquinone/Menaquinone/2-Demethylmenaquinone inhibits D648_9540 [arcB].
D648_9540 [arcB] activates D648_4560 [arcA] by phosphorylation.
glnD activates D648_1960 [glnB].
Tetrathionate is linked to D648_6880 [ttrS] (relation type not given).
D648_6880 [ttrS] activates D648_6890 [ttrR] by phosphorylation.
D648_6890 [ttrR] induces expression of D648_6820 [ttrA], D648_6840 [ttrB] and D648_6830 [ttrC].

## Genes
D648_24710: fumarate reductase (quinol) flavoprotein subunit [K00244; EC 1.3.5.1]
D648_24700: succinate dehydrogenase/fumarate reductase iron-sulfur subunit [K00245; EC 1.3.5.1]
D648_24690: succinate dehydrogenase subunit C [K00246]
D648_24680: succinate dehydrogenase subunit D [K00247]
D648_16290: cytochrome d terminal oxidase subunit 1 [K00425; EC 7.1.1.7]
cydB (D648_16280): cytochrome d ubiquinol oxidase subunit II [K00426; EC 7.1.1.7]
glnD (D648_11760): bifunctional uridylyltransferase/uridylyl-removing protein GlnD [K00990; EC 2.7.7.59]
D648_10: UDP-N-acetylglucosamine 2-epimerase (non-hydrolyzing) [K01791; EC 5.1.3.14]
glnA (D648_23640): type I glutamate--ammonia ligase [K01915; EC 6.3.1.2]
D648_70: polysaccharide biosynthesis/export protein [K01991]
pstS (D648_13670): phosphate transport system substrate-binding protein [K02040]
D648_20: UDP-N-acetyl-D-mannosamine dehydrogenase [K02472; EC 1.1.1.336]
D648_23680: UDP-N-acetyl-D-mannosamine dehydrogenase [K02472; EC 1.1.1.336]
D648_1780: trimethylamine-N-oxide reductase (cytochrome c), cytochrome c-type subunit TorC [K03532]
torC (D648_3510): trimethylamine-N-oxide reductase (cytochrome c), cytochrome c-type subunit TorC [K03532]
D648_3530: TorA specific chaperone [K03533]
csrA (D648_14260): carbon storage regulator [K03563]
D648_1960: nitrogen regulatory protein P-II 1 [K04751]
D648_1100: methionine sulfoxide reductase catalytic subunit [K07147; EC 1.8.-.-]
phoR (D648_13720): phosphate regulon sensor histidine kinase PhoR [K07636; EC 2.7.13.3]
D648_13410: two-component system sensor histidine kinase CpxA [K07640; EC 2.7.13.3]
D648_9540: hybrid sensor histidine kinase/response regulator [K07648; EC 2.7.13.3]
phoB (D648_13710): two-component system, OmpR family, phosphate regulon response regulator PhoB [K07657]
D648_13400: DNA-binding response regulator [K07662]
D648_14750: nitrate/nitrite two-component system sensor histidine kinase NarQ [K07674; EC 2.7.13.3]
D648_4890: two-component system, NarL family, nitrate/nitrite response regulator NarP [K07685]
D648_4560: two-component system, OmpR family, aerobic respiration control protein ArcA [K07773]
torA (D648_3520): trimethylamine-N-oxide reductase TorA [K07811; EC 1.7.2.3]
D648_6820: tetrathionate reductase subunit A [K08357]
D648_6840: tetrathionate reductase subunit B [K08358]
D648_6830: tetrathionate reductase subunit C [K08359]
D648_3220: CRP/FNR family transcriptional regulator, cyclic AMP receptor protein [K10914]
D648_6880: tetrathionate reductase [K13040; EC 2.7.13.3]
D648_6890: two-component system, LuxR family, response regulator TtrR [K13041]
D648_1090: methionine sulfoxide reductase heme-binding subunit [K17247]
